Murein Biosynthesis in an organism or community that the file does not name
Subsystem of P2_F2 (Mvgnu/glyclact), a genome-scale metabolic model of an organism or community that the file does not name. It holds 15 reactions and 16 genes.
The model file names no subsystems; reactions are grouped by the subsystem or pathway that their identifiers have in BiGG, VMH, KEGG or MetaCyc, so a group may be only a fragment of its pathway.

- 2 Undecaprenyl-diphospho-N-acetylmuramoyl-(N-acetylglucosamine)-L-ala-D-glu-meso-2,6-diaminopimeloyl-D-ala-D-ala [cytosol] → 2 H+ [cytosol] + Two linked disacharide pentapeptide murein units (uncrosslinked, middle of chain) [periplasm] + 2 Undecaprenyl diphosphate [cytosol]. Murein polymerizing transglycosylase, encoded by GBIGEBHN_00786 or GBIGEBHN_00890 or GBIGEBHN_03041 or GBIGEBHN_03058 or (GBIGEBHN_00786 and GBIGEBHN_00890) or (GBIGEBHN_00786 and GBIGEBHN_03041) or (GBIGEBHN_00786 and GBIGEBHN_03058) or (GBIGEBHN_00359 and GBIGEBHN_00786 and GBIGEBHN_00890) or (GBIGEBHN_00359 and GBIGEBHN_00786 and GBIGEBHN_01549) or (GBIGEBHN_00359 and GBIGEBHN_00786 and GBIGEBHN_03041) or (GBIGEBHN_00359 and GBIGEBHN_00786 and GBIGEBHN_03058).
- Two linked disacharide pentapeptide murein units (uncrosslinked, middle of chain) → D-Alanine + Two disacharide linked murein units, pentapeptide crosslinked tetrapeptide (A2pm->D-ala) (middle of chain) in the periplasm. Murein crosslinking transpeptidase 1A:(A2pm->D-ala) (periplasm), encoded by GBIGEBHN_00302 or GBIGEBHN_00354 or GBIGEBHN_00890 or GBIGEBHN_03041 or (GBIGEBHN_00302 and GBIGEBHN_00354 and GBIGEBHN_00890) or (GBIGEBHN_00302 and GBIGEBHN_00354 and GBIGEBHN_03041).
- H2O + Two disacharide linked murein units, pentapeptide crosslinked tetrapeptide (A2pm->D-ala) (middle of chain) → D-Alanine + Two disacharide linked murein units, tetrapeptide corsslinked tetrapeptide (A2pm->D-ala) (middle of chain) in the periplasm. Murein D,D-carboxypeptidase (murein5px4p) (periplasm) (EC 3.4.16.4), encoded by GBIGEBHN_00299 or GBIGEBHN_02048 or GBIGEBHN_02744 or GBIGEBHN_03127 or GBIGEBHN_04208.
- H2O + Two disacharide linked murein units, pentapeptide crosslinked tetrapeptide (A2pm->D-ala) (middle of chain) → D-Alanyl-D-alanine + Two disacharide linked murein units, tripeptide crosslinked tetrapeptide (A2pm->D-ala) (middle of chain) in the periplasm. Murein L,D-carboxypeptidase (murein5px4p) (periplasm) (EC 3.4.17.13), encoded by GBIGEBHN_01069 or GBIGEBHN_02239 or GBIGEBHN_02301.
- Two linked disacharide pentapeptide murein units (uncrosslinked, middle of chain) → D-Alanyl-D-alanine + Two disacharide linked murein units, pentapeptide corsslinked tripeptide (A2pm->A2pm) (middle of chain) in the periplasm. Murein crosslinking transpeptidase 1B:(A2pm->A2pm) (periplasm), encoded by GBIGEBHN_00890 or GBIGEBHN_01069 or GBIGEBHN_02301 or GBIGEBHN_03041.
- H2O + Two disacharide linked murein units, pentapeptide corsslinked tripeptide (A2pm->A2pm) (middle of chain) → D-Alanyl-D-alanine + Two disacharide linked murein units, tripeptide crosslinked tripeptide (A2pm->A2pm) (middle of chain) in the periplasm. Murein L,D-carboxypeptidase (murein5px3p) (periplasm) (EC 3.4.17.13), encoded by GBIGEBHN_01069 or GBIGEBHN_02239 or GBIGEBHN_02301.
- H2O + Two linked disacharide pentapeptide murein units (uncrosslinked, middle of chain) → D-Alanine + Two linked disacharide pentapeptide and tetrapeptide murein units (uncrosslinked, middle of chain) in the periplasm. Murein D,D-carboxypeptidase (murein5p5p) (periplasm) (EC 3.4.16.4), encoded by GBIGEBHN_00299 or GBIGEBHN_02048 or GBIGEBHN_02744 or GBIGEBHN_03127 or GBIGEBHN_04208.
- H2O + Two linked disacharide pentapeptide and tetrapeptide murein units (uncrosslinked, middle of chain) → D-Alanine + Two linked disacharide tetrapeptide murein units (uncrosslinked, middle of chain) in the periplasm. Murein D,D-carboxypeptidase (murein5p4p) (periplasm) (EC 3.4.16.4), encoded by GBIGEBHN_00299 or GBIGEBHN_02048 or GBIGEBHN_02744 or GBIGEBHN_03127 or GBIGEBHN_04208.
- H2O + Two linked disacharide tetrapeptide murein units (uncrosslinked, middle of chain) → D-Alanine + Two linked disacharide tetrapeptide and tripeptide murein units (uncrosslinked, middle of chain) in the periplasm. Murein L,D-carboxypeptidase (murein4p4p) (periplasm) (EC 3.4.17.13), encoded by GBIGEBHN_01069 or GBIGEBHN_02239 or GBIGEBHN_02301.
- H2O + Two linked disacharide tetrapeptide and tripeptide murein units (uncrosslinked, middle of chain) → D-Alanine + Two linked disacharide tripeptide murein units (uncrosslinked, middle of chain) in the periplasm. Murein L,D-carboxypeptidase (murein4p3p) (periplasm) (EC 3.4.17.13), encoded by GBIGEBHN_01069 or GBIGEBHN_02239 or GBIGEBHN_02301.
- H2O + Two linked disacharide pentapeptide murein units (uncrosslinked, middle of chain) → D-Alanyl-D-alanine + Two linked disacharide pentapeptide and tripeptide murein units (uncrosslinked, middle of chain) in the periplasm. Murein L,D-carboxypeptidase (murein5p5p) (periplasm) (EC 3.4.17.13), encoded by GBIGEBHN_01069 or GBIGEBHN_02239 or GBIGEBHN_02301.
- H2O + Two linked disacharide pentapeptide and tripeptide murein units (uncrosslinked, middle of chain) → D-Alanine + Two linked disacharide tetrapeptide and tripeptide murein units (uncrosslinked, middle of chain) in the periplasm. Murein D,D-carboxypeptidase (murein5p3p) (periplasm) (EC 3.4.16.4), encoded by GBIGEBHN_00299 or GBIGEBHN_02048 or GBIGEBHN_02744 or GBIGEBHN_03127 or GBIGEBHN_04208.
- Two linked disacharide pentapeptide murein units (uncrosslinked, middle of chain) [periplasm] + Undecaprenyl-diphospho-N-acetylmuramoyl-(N-acetylglucosamine)-L-ala-D-glu-meso-2,6-diaminopimeloyl-D-ala-D-ala [cytosol] → H+ [cytosol] + Three linked disacharide pentapeptide murein units (uncrosslinked, middle of chain) [periplasm] + Undecaprenyl diphosphate [cytosol]. Murein polymerizing transglycosylase 2 (three linked units), encoded by GBIGEBHN_00786 or GBIGEBHN_00890 or GBIGEBHN_03041 or GBIGEBHN_03058 or (GBIGEBHN_00786 and GBIGEBHN_00890) or (GBIGEBHN_00786 and GBIGEBHN_03041) or (GBIGEBHN_00786 and GBIGEBHN_03058) or (GBIGEBHN_00359 and GBIGEBHN_00786 and GBIGEBHN_00890) or (GBIGEBHN_00359 and GBIGEBHN_00786 and GBIGEBHN_01549) or (GBIGEBHN_00359 and GBIGEBHN_00786 and GBIGEBHN_03041) or (GBIGEBHN_00359 and GBIGEBHN_00786 and GBIGEBHN_03058).
- Three linked disacharide pentapeptide murein units (uncrosslinked, middle of chain) → 2 D-Alanine + Three disacharide linked murein units (pentapeptide crosslinked tetrapeptide (A2pm->D-ala) tetrapeptide corsslinked tetrapeptide (A2pm->D-ala)) (middle of chain) in the periplasm. Murein crosslinking transpeptidase 1A:(A2pm->D-ala) (periplasm), encoded by GBIGEBHN_00302 or GBIGEBHN_00354 or GBIGEBHN_00890 or GBIGEBHN_03041 or (GBIGEBHN_00302 and GBIGEBHN_00354 and GBIGEBHN_00890) or (GBIGEBHN_00302 and GBIGEBHN_00354 and GBIGEBHN_03041).
- H2O + Three disacharide linked murein units (pentapeptide crosslinked tetrapeptide (A2pm->D-ala) tetrapeptide corsslinked tetrapeptide (A2pm->D-ala)) (middle of chain) → D-Alanine + Three disacharide linked murein units (tetrapeptide crosslinked tetrapeptide (A2pm->D-ala) & tetrapeptide corsslinked tetrapeptide (A2pm->D-ala)) (middle of chain) in the periplasm. Murein D,D-carboxypeptidase (murein5px4px4p) (periplasm) (EC 3.4.16.4), encoded by GBIGEBHN_00299 or GBIGEBHN_02048 or GBIGEBHN_02744 or GBIGEBHN_03127 or GBIGEBHN_04208.